reconA (resendislab/Modeling_Heterogeneity_Cancer_Metabolism_MICOM): Pyrimidine synthesis
Organism: Homo sapiens
9 reactions and 6 genes.

1. carbamoyl-phosphate synthase (glutamine-hydrolysing) (CBPS), EC 6.3.5.5
   H2O + 2 ATP(4-) + hydrogencarbonate + L-glutamine → 2 ADP(3-) + 2 H+ + phosphate + L-glutamate(1-) + carbamoyl phosphate(2-)  (cytoplasm)
   Genes: CAD

2. aspartate carbamoyltransferase (reversible) (ASPCTr), EC 2.1.3.2
   L-aspartate(1-) + carbamoyl phosphate(2-) ⇌ H+ + phosphate + N-carbamoyl-L-aspartate(2-)  (cytoplasm)
   Genes: CAD
   Evidence: PMID 2565865, 8619816

3. dihydroorotase (DHORTS), EC 3.5.2.3
   H2O + (S)-dihydroorotate ⇌ H+ + N-carbamoyl-L-aspartate(2-)  (cytoplasm)
   Genes: CAD
   Evidence: PMID 2565865, 8619816

4. orotidine-5-phosphate decarboxylase (OMPDC), EC 4.1.1.23
   H+ + orotidine 5'-phosphate(3-) → CO2 + UMP(2-)  (cytoplasm)
   Genes: UMPS
   Evidence: PMID 3279416, 6574608, 6893554, 9042911

5. orotate phosphoribosyltransferase (ORPT), EC 2.4.2.10
   diphosphate(3-) + orotidine 5'-phosphate(3-) ⇌ 5-O-phosphonato-alpha-D-ribofuranosyl diphosphate(5-) + orotate  (cytoplasm)
   Genes: UMPS
   Evidence: PMID 3279416, 6574608, 6893554, 9042911

6. uridine kinase (ATP:Uridine) (URIK1), EC 2.7.1.48
   ATP(4-) + uridine → ADP(3-) + H+ + UMP(2-)  (cytoplasm)
   Genes: UCK2 or UCK1 or UCKL1
   Evidence: PMID 11306702, 12199906, 8812458

7. RE0452 (RE0452M), EC 2.7.4.9
   dATP(4-) + dTMP(2-) ⇌ dADP(3-) + dTDP(3-)  (mitochondrion)
   Evidence: PMID 8024690

8. RE0453 (RE0453C), EC 2.7.4.6
   dATP(4-) + dTDP(3-) ⇌ dADP(3-) + dTTP(4-)  (cytoplasm)
   Evidence: PMID 3026468

9. dihydoorotic acid dehydrogenase (quinone10) (DHORD9), EC 1.3.3.1
   coenzyme Q10 [mitochondrion] + (S)-dihydroorotate [cytoplasm] → ubiquinol-10 [mitochondrion] + orotate [cytoplasm]
   Genes: DHODH
   Evidence: PMID 10727948, 9693067
   Note: _06-15-05 - EC 1.3.3.1 IT based on Bader et al, 1998, Prot. Expr. Purif,., 13,414-422 (I guess it is ubiquinone but i am not sure ) (needs FMN as cofactor) v(enzyme is located in inner-membrane of mitochondria, reaction take place in cytosol (Fig. 8 Rawls et al PMID: 10727948 )